Plant polysaccharide degradation in Bacteroides sp. 3_1_23
Subsystem of AGORA 1.03 Bacteroides sp. 3_1_23, a genome-scale metabolic model of Bacteroides sp. 3_1_23. It holds 6 reactions and 11 genes.

reaction | equation | compartment | EC | gene rule | PMID
ARABASE3e: arabinotriose arabinosidase | Arabinotriose + 2 H2O => 3 L-arabinose | extracellular space | - | 457390.3.peg.1952 or 457390.3.peg.2820 or 457390.3.peg.879 or 457390.3.peg.887 | -
MANA4: Alpha-galactosidase (EC 3.2.1.22) | H2O + mannotriose (beta-1,4) <=> D-Galactose + Melibiose | cytosol | - | 457390.3.peg.1695 or 457390.3.peg.1710 or 457390.3.peg.2458 or (457390.3.peg.2459 and 457390.3.peg.2461) or 457390.3.peg.2570 | -
STYSGH: a-galactosidase (stachyose) | H2O + Stachyose <=> D-Galactose + Raffinose | cytosol | - | 457390.3.peg.1695 or 457390.3.peg.1710 or 457390.3.peg.2458 or (457390.3.peg.2459 and 457390.3.peg.2461) or 457390.3.peg.2570 | -
RAFGH: Raffinose galactohydrolase | H2O + Raffinose => D-Galactose + Sucrose | cytosol | 3.2.1, 3.2.1.22 | 457390.3.peg.1695 or 457390.3.peg.1710 or 457390.3.peg.2458 or (457390.3.peg.2459 and 457390.3.peg.2461) or 457390.3.peg.2570 | -
RAFH: raffinose hydrolyzing enzyme | H2O + Raffinose => D-Fructose + Melibiose | cytosol | 3.2.1.26 | 457390.3.peg.4878 | -
GALS3: a-galactosidase (melibiose) | H2O + Melibiose => D-Galactose + D-glucose | cytosol | 3.2.1.22 | 457390.3.peg.1695 or 457390.3.peg.1710 or 457390.3.peg.2458 or (457390.3.peg.2459 and 457390.3.peg.2461) or 457390.3.peg.2570 | -